One subsystem of 1906168.0 (lanl/friendlyNets), a genome-scale metabolic model of Candidatus Gastranaerophilales bacterium MH_37: 7 reactions and 5 genes.
The model file names no subsystems; reactions are grouped by the subsystem or pathway that their identifiers have in BiGG, VMH, KEGG or MetaCyc, so a group may be only a fragment of its pathway.

1. UDP-N-acetylmuramoyl-L-alanyl-D-glutamyl-L-lysine:alanyl-D-alanine, EC 6.3.2.10
   Ala-Ala + UDP-N-acetylmuramoyl-L-alanyl-gamma-D-glutamyl-L-lysine + ATP → ADP + Phosphate + H+ + UDPMurAc(oyl-L-Ala-D-gamma-Glu-L-Lys-D-Ala-D-Ala)  (cytosol)
   Genes: MCX4274431.1

2. UDPMurAc(oyl-L-Ala-D-gamma-Glu-L-Lys-D-Ala-D-Ala):undecaprenyl-phosphate phospho-N-acetylmuramoyl-pentapeptide-transferase, EC 2.7.8.13
   Undecaprenylphosphate + UDPMurAc(oyl-L-Ala-D-gamma-Glu-L-Lys-D-Ala-D-Ala) ⇌ MurAc(oyl-L-Ala-D-gamma-Glu-L-Lys-D-Ala-D-Ala)-diphospho- undecaprenol + UMP  (cytosol)
   Genes: MCX4274430.1

3. UDP-N-acetylmuramoyl-L-alanyl-gamma-D-glutamyl-meso-2,6-diaminopimeloyl-D-alanyl-D-alanine:undecaprenyl-phosphate phospho-N-acetylmuramoyl-pentapeptide-transferase, EC 2.7.8.13
   UDP-N-acetylmuramoyl-L-alanyl-D-glutamyl-6-carboxy-L-lysyl-D-alanyl- D-alanine + Undecaprenylphosphate ⇌ UMP + Undecaprenyl-diphospho-N-acetylmuramoyl-L-alanyl-D-glutamyl-meso-2-6-diaminopimeloyl-D-alanyl-D-alanine  (cytosol)
   Genes: MCX4274430.1

4. UDP-N-acetyl-D-glucosamine:undecaprenyl-diphospho-N-acetylmuramoyl-L-alanyl-gamma-D-glutamyl-meso-2,6-diaminopimeloyl-D-alanyl-D-alanine 4-beta-N-acetylglucosaminlytransferase, EC 2.4.1.227
   UDP-N-acetylglucosamine + Undecaprenyl-diphospho-N-acetylmuramoyl-L-alanyl-D-glutamyl-meso-2-6-diaminopimeloyl-D-alanyl-D-alanine ⇌ UDP + Undecaprenyl-diphospho-N-acetylmuramoyl--N-acetylglucosamine-L-ala-D-glu-meso-2-6-diaminopimeloyl-D-ala-D-ala  (cytosol)
   Genes: MCX4274427.1

5. UDP-N-acetyl-D-glucosamine:N-acetyl-alpha-D-muramyl(oyl-L-Ala-gamma-D-Glu-L-Lys-D-Ala-D-Ala)-diphosphoundecaprenol 4-beta-N-acetylglucosaminlytransferase, EC 2.4.1.227
   UDP-N-acetylglucosamine + MurAc(oyl-L-Ala-D-gamma-Glu-L-Lys-D-Ala-D-Ala)-diphospho- undecaprenol ⇌ UDP + Undecaprenyl-diphospho-N-acetylmuramoyl-(N-acetylglucosamine)-L-alanyl-gamma-D-glutamyl-L-lysyl-D-alanyl-D-alanine  (cytosol)
   Genes: MCX4274427.1

6. Undecaprenyl-diphospho-N-acetylmuramoyl-(N-acetylglucosamine)-L-alanyl-gamma-D-glutamyl-L-lysyl-D-alanyl-D-alanine:ammonia ligase (ADP-forming), EC 6.3.5.-
   Undecaprenyl-diphospho-N-acetylmuramoyl-(N-acetylglucosamine)-L-alanyl-gamma-D-glutamyl-L-lysyl-D-alanyl-D-alanine + ATP + NH3 → Undecaprenyl-diphospho-N-acetylmuramoyl-(N-acetylglucosamine)-L-alanyl-D-isoglutaminyl-L-lysyl-D-alanyl-D-alanine + ADP + Phosphate + H+  (cytosol)
   Genes: MCX4275639.1

7. Undecaprenyl-diphosphate phosphohydrolase, EC 3.6.1.27
   H2O + Bactoprenyl diphosphate → Phosphate + 2 H+ + Undecaprenylphosphate  (cytosol)
   Genes: MCX4275109.1

Subsystem: Peptidoglycan biosynthesis